Escherichia coli str. K-12 substr. MG1655 merged with RP_model_1_1 (brsynth/rptools): seed:Alginate metabolism
Organism: Escherichia coli K-12
3 reactions and 3 genes.
The model file names no subsystems; reactions are grouped by the subsystem or pathway that their identifiers have in BiGG, VMH, KEGG or MetaCyc, so a group may be only a fragment of its pathway.

- D-fructose 6-phosphate <-> aldehydo-D-mannose 6-phosphate in the cytoplasm. R8C4C5B3C (EC 5.3.1.8, 5.3.1.9), encoded by MANA_ECOLI.
- aldehydo-D-mannose 6-phosphate <-> D-mannose 1-phosphate in the cytoplasm. R7BC8D602 (EC 5.4.2.2, 5.4.2.8), encoded by MANB_ECOLI.
- H(+) + GDP + D-mannose 1-phosphate -> GDP-alpha-D-mannose + phosphate in the cytoplasm. R1158A76F (EC 2.7.7.22, 2.7.7.69), encoded by MANC_ECOLI.